One subsystem of SRR9274664.asm1 (Gibbons-Lab/2021_microbiome_course_data), a genome-scale metabolic model of an organism or community that the file does not name: 21 reactions and 26 genes.
The model file names no subsystems; reactions are grouped by the subsystem or pathway that their identifiers have in BiGG, VMH, KEGG or MetaCyc, so a group may be only a fragment of its pathway.

reaction | equation | compartment | EC | gene rule | PMID
3-deoxy-D-arabino-heptulosonate 7-phosphate synthetase | D-Erythrose 4-phosphate + H2O + Phosphoenolpyruvate => 2-Dehydro-3-deoxy-D-arabino-heptonate 7-phosphate + Phosphate | cytosol | 2.5.1.54 | k141_15_223 | -
3-dehydroquinate synthase | 2-Dehydro-3-deoxy-D-arabino-heptonate 7-phosphate => 3-Dehydroquinate + Phosphate | cytosol | 4.2.3.4 | k141_41_95 | -
3-dehydroquinate dehydratase, irreversible | 3-Dehydroquinate => 3-Dehydroshikimate + H2O | cytosol | 4.2.1.10 | k141_41_95 or k141_54_75 or k141_9_138 | -
Shikimate dehydrogenase | 3-Dehydroshikimate + H+ + Nicotinamide adenine dinucleotide phosphate - reduced <=> Nicotinamide adenine dinucleotide phosphate + Shikimate | cytosol | 1.1.1.25, 1.1.1.282 | k141_32_52 or k141_41_95 | -
Shikimate kinase | ATP + Shikimate => ADP + H+ + Shikimate 5-phosphate | cytosol | 2.7.1.71 | k141_28_87 or k141_41_95 | -
3-phosphoshikimate 1-carboxyvinyltransferase | Phosphoenolpyruvate + Shikimate 5-phosphate <=> 5-O-(1-Carboxyvinyl)-3-phosphoshikimate + Phosphate | cytosol | 2.5.1.19 | k141_21_9 or k141_41_95 | -
Chorismate synthase | 5-O-(1-Carboxyvinyl)-3-phosphoshikimate => Chorismate + Phosphate | cytosol | 4.2.3.5 | k141_15_86 | -
Anthranilate synthase | Chorismate + L-Glutamine => Anthranilate + L-Glutamate + H+ + Pyruvate | cytosol | 4.1.3.27 | k141_16_607 or k141_16_608 or k141_16_609 or (k141_16_607 and k141_16_608) or (k141_16_607 and k141_16_609) | -
Anthranilate phosphoribosyltransferase | Anthranilate + 5-Phospho-alpha-D-ribose 1-diphosphate => Diphosphate + N-(5-Phospho-D-ribosyl)anthranilate | cytosol | 2.4.2.18 | k141_16_607 or k141_16_609 | -
Phosphoribosylanthranilate isomerase (irreversible) | N-(5-Phospho-D-ribosyl)anthranilate => 1-(2-Carboxyphenylamino)-1-deoxy-D-ribulose 5-phosphate | cytosol | 5.3.1.24 | k141_16_611 or k141_44_7 | -
Indole-3-glycerol-phosphate synthase | 1-(2-Carboxyphenylamino)-1-deoxy-D-ribulose 5-phosphate + H+ => C'-(3-Indolyl)-glycerol 3-phosphate + CO2 + H2O | cytosol | 4.1.1.48 | k141_16_608 or k141_16_610 or k141_16_611 | -
Tryptophan synthase (indoleglycerol phosphate) | C'-(3-Indolyl)-glycerol 3-phosphate + L-Serine => Glyceraldehyde 3-phosphate + H2O + L-Tryptophan | cytosol | 4.2.1.20 | k141_16_606 or k141_16_612 or (k141_16_606 and k141_16_612) or (k141_16_612 and k141_54_151) or (k141_16_606 and k141_16_612 and k141_54_151) | -
Tryptophanase (L-tryptophan) | H2O + L-Tryptophan <=> Indole + Ammonium + Pyruvate | cytosol | 4.1.99.1 | k141_5_98 | -
Tryptophan synthase (indole) | Indole + L-Serine => H2O + L-Tryptophan | cytosol | 4.2.1.122, 4.2.1.20 | k141_16_606 or k141_54_151 or (k141_16_606 and k141_16_612) | -
Tryptophan synthase (indoleglycerol phosphate) | C'-(3-Indolyl)-glycerol 3-phosphate => Glyceraldehyde 3-phosphate + Indole | cytosol | 4.1.2.8, 4.2.1.20 | k141_16_606 or k141_16_612 or (k141_16_606 and k141_16_612) | -
Phenylalanine transaminase | 2-Oxoglutarate + L-Phenylalanine <=> L-Glutamate + Phenylpyruvate | cytosol | 2.6.1.1, 2.6.1.5, 2.6.1.57, 2.6.1.9 | k141_16_124 or k141_28_119 or k141_32_18 or k141_44_120 or k141_54_61 or k141_9_576 or (k141_16_124 and k141_28_119) | -
Tyrosine transaminase | 2-Oxoglutarate + L-Tyrosine <=> 3-(4-Hydroxyphenyl)pyruvate + L-Glutamate | cytosol | 2.6.1.1, 2.6.1.5, 2.6.1.57, 2.6.1.9 | k141_16_124 or k141_28_119 or k141_32_18 or k141_44_120 or k141_54_61 or k141_9_576 or (k141_16_124 and k141_28_119) | -
Tyrosine transaminase  irreversible | 3-(4-Hydroxyphenyl)pyruvate + L-Glutamate => 2-Oxoglutarate + L-Tyrosine | cytosol | 2.6.1.1, 2.6.1.5, 2.6.1.57, 2.6.1.9 | k141_54_61 or k141_9_576 | -
Chorismate mutase | Chorismate => Prephenate | cytosol | 5.4.99.5 | k141_15_221 or k141_15_223 or k141_15_224 | -
Prephenate dehydrogenase | Nicotinamide adenine dinucleotide + Prephenate => 3-(4-Hydroxyphenyl)pyruvate + CO2 + Nicotinamide adenine dinucleotide - reduced | cytosol | 1.3.1.12 | k141_15_224 | -
Prephenate dehydratase | H+ + Prephenate => CO2 + H2O + Phenylpyruvate | cytosol | 4.2.1.51, 4.2.1.91 | k141_15_221 | -

Genes: k141_16_607, k141_16_609, k141_16_608, k141_15_221, k141_15_223, k141_15_224, k141_15_86, k141_41_95, k141_54_75, k141_9_138, k141_16_610, k141_16_611, k141_16_124, k141_28_119, k141_32_18, k141_44_120, k141_54_61, k141_9_576, k141_44_7, k141_21_9, k141_32_52, k141_28_87, k141_5_98, k141_16_606, k141_16_612, k141_54_151

Subsystem: Tyrosine, Tryptophan, and Phenylalanine Metabolism